Photobacterium profundum SS9 (ModelSEED/ProjectNotebooks): Riboflavin metabolism
Organism: Photobacterium profundum SS9
9 reactions and 10 genes.
The model file names no subsystems; reactions are grouped by the subsystem or pathway that their identifiers have in BiGG, VMH, KEGG or MetaCyc, so a group may be only a fragment of its pathway.

1. GTP 7,8-8,9-dihydrolase (pyrophosphate-forming), EC 3.5.4.25
   3 H2O + GTP => 2,5-Diamino-6-(5'-phosphoribosylamino)-4-pyrimidineone + Formate + PPi + H+  (cytosol)
   Genes: peg_3025 or peg_1570 or peg_3775 or peg_3776

2. 2,5-Diamino-6-hydroxy-4-(5-phosphoribosylamino)-pyrimidine, EC 3.5.4.26
   2,5-Diamino-6-(5'-phosphoribosylamino)-4-pyrimidineone + H2O + H+ => NH3 + 5-Amino-6--5-phosphoribosylaminouracil  (cytosol)
   Genes: peg_1784

3. 5-amino-6-(5-phosphoribitylamino)uracil:NADP+ 1'-oxidoreductase, EC 1.1.1.193
   NADP + 5-Amino-6--5-phosphoribitylaminouracil <=> NADPH + 5-Amino-6--5-phosphoribosylaminouracil + H+  (cytosol)
   Genes: peg_3023

4. pyrimidine phosphatase, EC 3.1.3.-, 3.1.3.104
   5-Amino-6--5-phosphoribitylaminouracil + H2O => Phosphate + 4--1-D-Ribitylamino-5-aminouracil + H+  (cytosol)
   Genes: GAP

5. 6,7-Dimethyl-8-(1-D-ribityl)lumazine:6,7-dimethyl-8-(1-D-ribityl), EC 2.5.1.78
   3-4-dihydroxy-2-butanone4-phosphate + 4--1-D-Ribitylamino-5-aminouracil <=> Phosphate + 2 H2O + H+ + 6-7-Dimethyl-8--1-D-ribityllumazine  (cytosol)
   Genes: peg_3026

6. 6,7-Dimethyl-8-(1-D-ribityl)lumazine:6,7-dimethyl-8-(1-D-ribityl), EC 2.5.1.9
   2 6-7-Dimethyl-8--1-D-ribityllumazine => Riboflavin + 4--1-D-Ribitylamino-5-aminouracil  (cytosol)
   Genes: peg_3024

7. ATP:riboflavin 5'-phosphotransferase, EC 2.7.1.26
   Riboflavin + ATP <=> ADP + FMN  (cytosol)
   Genes: peg_2819

8. ATP:FMN adenylyltransferase, EC 2.7.7.2
   ATP + FMN => FAD + PPi  (cytosol)
   Genes: peg_2819

9. 3,4-Dihydroxy-2-butanone 4-phosphate synthase, EC 4.1.99.12
   D-Ribulose5-phosphate => Formate + 3-4-dihydroxy-2-butanone4-phosphate + H+  (cytosol)
   Genes: peg_3775 and peg_3776

Genes: peg_3025, peg_1570, peg_3775, peg_3776, peg_2819, GAP, peg_3026, peg_3023, peg_1784, peg_3024